One subsystem of Path2Models BMID000000141511, a genome-scale metabolic model of Lactococcus lactis subsp. cremoris (strain MG1363): 2 reactions and 1 gene.
The model assigns no subsystems; reactions are grouped by the KEGG pathway of their KEGG reaction, so a group may be only a fragment of its pathway. Arrows are two-way because the pipeline did not curate directions.

reaction | equation | compartment | EC | gene rule | PMID
R07771 | AMP + a [lipoyl-carrier protein] N6-lipoyl-L-lysine ⇌ lipoyl-AMP(1-) + apoprotein | intracellular | 2.7.7.63 | llmg_0075 | -
ATP:lipoate adenylyltransferase | H(+) + lipoate + ATP ⇌ diphosphate(3-) + lipoyl-AMP(1-) | intracellular | 2.7.7.63 | llmg_0075 | -

Subsystem: Lipoic acid metabolism